Pathway: Biotin metabolism - Salmonella enterica subsp. enterica serovar Bovismorbificans
KEGG pathway senb00780
Organism: Salmonella enterica subsp. enterica serovar Bovismorbificans (Prokaryotes > Bacteria > Enterobacteria > Salmonella)
Genes are placed on KEGG's reference pathway by orthology. The organism may not use every step.
Class: Metabolism > Metabolism of cofactors and vitamins

Biotin (vitamin H or vitamin B7) is the essential cofactor of biotin-dependent carboxylases, such as pyruvate carboxylase and acetyl-CoA carboxylase. Mammals cannot synthesize biotin, while in bacteria, fungi, and plants it is synthesized from pimelate thioester through different pathways. In E. coli and many organisms, pimelate thioester is derived from malonyl-ACP. The pathway starts with the methylation to malonyl-ACP methyl ester, followed by the fatty acid chain elongation cycle to form pimeloyl-ACP methyl ester, which is then demethylated to form pimeloyl-ACP. Pimeloyl-ACP is converted to biotin through the final four steps in the biotin bicyclic ring assembly, which are conserved among biotin-producing organisms. In B. subtilis, biotin is derived from pimeloyl-ACP formed by oxidative cleavage of long-chain acyl-ACPs. Some bacteria synthesize biotin from pimeloyl-CoA derived from pimelate. Biotin is covalently attached to biotin-dependent carboxylase by biotin protein ligase, also known as holocarboxylase synthase in mammals, to form an active holocarboxylase. After degradation of the biotinylated carboxylase into biocytin, it is further degraded by biotinidase to release free biotin, which is recycled in holocarboxylase synthesis. Biotin is catabolized by beta-oxidation of the valeric acid side chain or oxidation of sulfur in the heterocyclic ring.

## Pimeloyl-ACP biosynthesis, BioC-BioH pathway, malonyl-ACP => pimeloyl-ACP (module M00572, complete in this genome)
(1) Malonyl-[acyl-carrier protein] => Malonyl-[acp] methyl ester. S-Adenosyl-L-methionine + Malonyl-[acyl-carrier protein] <=> S-Adenosyl-L-homocysteine + Malonyl-[acp] methyl ester (R09543, EC 2.1.1.197). Catalysed by malonyl-CoA O-methyltransferase: bioC (BN855_7670).
(2) Malonyl-[acp] methyl ester => 3-Ketoglutaryl-[acp] methyl ester. Malonyl-[acp] methyl ester + Malonyl-[acyl-carrier protein] <=> 3-Ketoglutaryl-[acp] methyl ester + CO2 + Acyl-carrier protein (R10115, EC 2.3.1.179, 2.3.1.41). Catalysed by 3-oxoacyl-[acyl-carrier-protein] synthase I: BN855_24640; 3-oxoacyl-[acyl-carrier-protein] synthase II: fabF (BN855_11570).
(3) 3-Ketoglutaryl-[acp] methyl ester => 3-Hydroxyglutaryl-[acp] methyl ester. 3-Ketoglutaryl-[acp] methyl ester + NADPH + H+ <=> 3-Hydroxyglutaryl-[acp] methyl ester + NADP+ (R10116, EC 1.1.1.100). Catalysed by 3-oxoacyl-[acyl-carrier protein] reductase: fabG (BN855_11550).
(4) 3-Hydroxyglutaryl-[acp] methyl ester => Enoylglutaryl-[acp] methyl ester. 3-Hydroxyglutaryl-[acp] methyl ester <=> Enoylglutaryl-[acp] methyl ester + H2O (R10117, EC 4.2.1.59). Catalysed by 3-hydroxyacyl-[acyl-carrier-protein] dehydratase: fabZ (BN855_2430).
(5) Enoylglutaryl-[acp] methyl ester => Glutaryl-[acp] methyl ester. Enoylglutaryl-[acp] methyl ester + NADPH + H+ <=> Glutaryl-[acp] methyl ester + NADP+ (R10118, EC 1.3.1.10). Catalysed by enoyl-[acyl-carrier protein] reductase I: fabI (BN855_17510).
(6) Glutaryl-[acp] methyl ester => 3-Ketopimeloyl-[acp] methyl ester. Glutaryl-[acp] methyl ester + Malonyl-[acyl-carrier protein] <=> 3-Ketopimeloyl-[acp] methyl ester + CO2 + Acyl-carrier protein (R10119, EC 2.3.1.179, 2.3.1.41). Catalysed by 3-oxoacyl-[acyl-carrier-protein] synthase I: BN855_24640; 3-oxoacyl-[acyl-carrier-protein] synthase II: fabF.
(7) 3-Ketopimeloyl-[acp] methyl ester => 3-Hydroxypimeloyl-[acp] methyl ester. 3-Ketopimeloyl-[acp] methyl ester + NADPH + H+ <=> 3-Hydroxypimeloyl-[acp] methyl ester + NADP+ (R10120, EC 1.1.1.100). Catalysed by 3-oxoacyl-[acyl-carrier protein] reductase: fabG.
(8) 3-Hydroxypimeloyl-[acp] methyl ester => Enoylpimeloyl-[acp] methyl ester. 3-Hydroxypimeloyl-[acp] methyl ester <=> Enoylpimeloyl-[acp] methyl ester + H2O (R10121, EC 4.2.1.59). Catalysed by 3-hydroxyacyl-[acyl-carrier-protein] dehydratase: fabZ.
(9) Enoylpimeloyl-[acp] methyl ester => Pimeloyl-[acyl-carrier protein] methyl ester. Enoylpimeloyl-[acp] methyl ester + NADPH + H+ <=> Pimeloyl-[acyl-carrier protein] methyl ester + NADP+ (R10122, EC 1.3.1.10). Catalysed by enoyl-[acyl-carrier protein] reductase I: fabI.
(10) Pimeloyl-[acyl-carrier protein] methyl ester => Pimeloyl-[acyl-carrier protein]. Pimeloyl-[acyl-carrier protein] methyl ester + H2O <=> Pimeloyl-[acyl-carrier protein] + Methanol (R09725, EC 3.1.1.85). Catalysed by pimeloyl-[acyl-carrier protein] methyl ester esterase: BN855_35890.

## Biotin biosynthesis, pimeloyl-ACP/CoA => biotin (module M00123, complete in this genome)
(1) Pimeloyl-[acyl-carrier protein] => 8-Amino-7-oxononanoate. Pimeloyl-[acyl-carrier protein] + L-Alanine <=> 8-Amino-7-oxononanoate + Acyl-carrier protein + CO2 (R10124, EC 2.3.1.47). Catalysed by 8-amino-7-oxononanoate synthase: bioF (BN855_7660).
(2) New starting compound: Pimeloyl-CoA => 8-Amino-7-oxononanoate. Pimeloyl-CoA + L-Alanine <=> 8-Amino-7-oxononanoate + CoA + CO2 (R03210, EC 2.3.1.47). Catalysed by 8-amino-7-oxononanoate synthase: bioF.
(3) 8-Amino-7-oxononanoate => 7,8-Diaminononanoate. S-Adenosyl-L-methionine + 8-Amino-7-oxononanoate <=> S-Adenosyl-4-methylthio-2-oxobutanoate + 7,8-Diaminononanoate (R03231, EC 2.6.1.62). Catalysed by adenosylmethionine---8-amino-7-oxononanoate aminotransferase: BN855_7640.
(4) 7,8-Diaminononanoate => Dethiobiotin. ATP + 7,8-Diaminononanoate + CO2 <=> ADP + Orthophosphate + Dethiobiotin (R03182, EC 6.3.3.3). Catalysed by dethiobiotin synthetase: bioD2 (BN855_15290), bioD (BN855_7680).
(5) Dethiobiotin => Biotin. Dethiobiotin + Sulfur donor + 2 S-Adenosyl-L-methionine + 2 e- + 2 H+ <=> Biotin + 2 L-Methionine + 2 5'-Deoxyadenosine (R01078, EC 2.8.1.6). Catalysed by biotin synthase: bioB (BN855_7650).

## Further reactions
8-Amino-7-(carboxyamino)nonanoate => Dethiobiotin. 8-Amino-7-(carboxyamino)nonanoate + ATP <=> Dethiobiotin + ADP + Orthophosphate (R12934, EC 6.3.3.3). Catalysed by dethiobiotin synthetase: bioD2, bioD.
Biotin => Biotinyl-5'-AMP. ATP + Biotin <=> Diphosphate + Biotinyl-5'-AMP (R01074, EC 6.3.4.15). Catalysed by BirA family transcriptional regulator, biotin operon repressor / biotin---[acetyl-CoA-carboxylase] ligase: BN855_42100.
Biotinyl-5'-AMP => Holo-[carboxylase]. Biotinyl-5'-AMP + Apo-[carboxylase] <=> AMP + Holo-[carboxylase] (R05145, EC 6.3.4.15). Catalysed by BirA family transcriptional regulator, biotin operon repressor / biotin---[acetyl-CoA-carboxylase] ligase: BN855_42100.
Biotin sulfoxide => Biotin. Biotin sulfoxide + NADPH + H+ <=> Biotin + NADP+ + H2O (R10127, EC 1.-.-.-). Catalysed by biotin/methionine sulfoxide reductase: BN855_37260.

## Modules complete in this genome
Biotin biosynthesis, pimeloyl-ACP/CoA => biotin (M00123)
Pimeloyl-ACP biosynthesis, BioC-BioH pathway, malonyl-ACP => pimeloyl-ACP (M00572)
